# Cardiolipin Biosynthesis CL(14:0/16:1(9Z)/18:1(9Z)/24:0) (PW009211)

Organism: Saccharomyces cerevisiae S288C
Source: YMDB

## Proteins
Probable 1-acyl-sn-glycerol-3-phosphate acyltransferase (SLC1, YDL052C, P33333); Glycerol-3-phosphate O-acyltransferase 1 (GPT1, YBL011W, P32784); Glycerol-3-phosphate O-acyltransferase 2 (GPT2, YKR067W, P36148); Lysophospholipid acyltransferase (ALE1, YOR175C, Q08548); CDP-diacylglycerol--glycerol-3-phosphate 3-phosphatidyltransferase (PGS1, YCL004W, P25578); Phosphatidate cytidylyltransferase (CDS1, YBR029C, P38221); Cardiolipin synthase (CRD1, YDL142C, Q07560); Lipase 5 (TGL5, YOR081C, Q12043); Lipase 4 (TGL4, YKR089C, P36165); Phosphatidylglycerophosphatase GEP4, mitochondrial (GEP4, YHR100C, P38812); Taz1p (N1NWI7); Cld1p (N1P9W4); Mitochondrial distribution and morphology protein 35 (MDM35, YKL053C-A, O60200); Mitochondrial distribution and morphology protein 10 (MDM10, YAL010C, P18409); Maintenance of mitochondrial morphology protein 1 (MMM1, YLL006W, P41800); Mitochondrial distribution and morphology protein 34 (MDM34, YGL219C, P53083); Phosphatidate cytidylyltransferase, mitochondrial (TAM41, YGR046W, P53230); Protein UPS1, mitochondrial (UPS1, YLR193C, Q05776); Lysophosphatidic acid:oleoyl-CoA acyltransferase 1 (LOA1, YPR139C, Q06508); Mitochondrial distribution and morphology protein 12 (MDM12, YOL009C, Q92328)

## Metabolites
Coenzyme A; Glycerol 3-phosphate; Pyrophosphate; LPA(16:0/0:0); Cytidine triphosphate; Palmityl-CoA; Dihydroxyacetone phosphate; Cytidine monophosphate; NADPH; NADP; hexadec-2-enoyl-CoA; palmitoyl-CoA; hydron; water; phosphate; PA(14:0/16:1(9Z)); PA(16:0/16:1(9Z)); CL(14:0/16:1(9Z)/18:1(9Z)/24:0); 1-MLCL(0:0/16:0/16:0/16:0); 2-MLCL(16:0/16:0/16:0/0:0); CDP-DG(14:0/16:1(9Z)); CDP-DG(18:1(9Z)/24:0); PGP(14:0/16:1(9Z)); PG(14:0/16:1(9Z)); Glycerone phosphate

## Reactions of these enzymes among the pathway's metabolites
1. PA(14:0/16:1(9Z)) + Hydrogen Ion + Cytidine triphosphate => Pyrophosphate + CDP-DG(14:0/16:1(9Z)); enzyme: Phosphatidate cytidylyltransferase (CDS1), Phosphatidate cytidylyltransferase, mitochondrial (TAM41)
2. CDP-DG(14:0/16:1(9Z)) + Glycerol 3-phosphate => PGP(14:0/16:1(9Z)) + Hydrogen Ion + Cytidine monophosphate; enzyme: CDP-diacylglycerol--glycerol-3-phosphate 3-phosphatidyltransferase (PGS1)
3. PGP(14:0/16:1(9Z)) + Water => Phosphate + PG(14:0/16:1(9Z)); enzyme: Phosphatidylglycerophosphatase GEP4, mitochondrial (GEP4)
4. PG(14:0/16:1(9Z)) + CDP-DG(18:1(9Z)/24:0) => Cytidine monophosphate + Hydrogen Ion + CL(14:0/16:1(9Z)/18:1(9Z)/24:0); enzyme: Cardiolipin synthase (CRD1)
5. CL(14:0/16:1(9Z)/18:1(9Z)/24:0) => 1-MLCL(0:0/16:0/16:0/16:0); enzyme: Cld1p (N1P9W4)
6. 2-MLCL(16:0/16:0/16:0/0:0) => CL(14:0/16:1(9Z)/18:1(9Z)/24:0); enzyme: Taz1p (N1NWI7)